699034.5 (emmamglass/PATHGENN): Methane metabolism
Organism: Clostridioides difficile BI1
15 reactions and 31 genes.
The model file names no subsystems; reactions are grouped by the subsystem or pathway that their identifiers have in BiGG, VMH, KEGG or MetaCyc, so a group may be only a fragment of its pathway.
Identifiers like dfl:DFE_1350 are KEGG genes, often of other species, which seem to stand in for this genome's matching genes.

reaction | equation | compartment | EC | gene rule | PMID
rxn07849_c: rxn07849 | Formylmethanofuran + H2O ⇌ Formate + Methanofuran | cytosol | 1.2.99.5 | dfl:DFE_1350 or pdc:CDIF630_00293 or dth:DICTH_1969 | -
rxn33750_c: Formate dehydrogenase (NADP+) | NADP + Formate → NADPH + CO2 | cytosol | 1.17.1.10, 1.2.1.43 | psel:GM415_12865 or chy:CHY_0733 | -
rxn33380_c: carbon-monoxide,water:ferredoxin oxidoreductase | CO2 + 3 H+ + Reducedferredoxin ⇌ H2O + CO + Oxidizedferredoxin | cytosol | 1.2.7.4 | tfr:BR63_06570 or twi:Thewi_0374 or cdf:CD630_01750 or cdf:CD630_01740 or cdc:CD196_0661 or dhy:DESAM_22496 | -
rxn15962_c: Carbon Monoxide Dehydrogenase/Acetyl-Coa Synthase (Codh/Acs) | CO + 5-Methyl-H4MPT + CoA → Acetyl-CoA + H+ + H4MPT | cytosol | 1.2.7.4, 1.2.99.2, 2.1.1.- | cdf:CD630_07250 or cdf:CD630_07260 | -
rxn15964_c: 5,10-methylenetetrahydromethanopterin:glycine hydroxymethyltransferase | H4MPT + L-Serine ⇌ 5,10-Methylenetetrahydromethanopterin + H2O + Glycine | cytosol | 2.1.2.-, 2.1.2.1 | cdf:CD630_28340 or cdc:CD196_2568 | -
rxn31335_c: Fructose-Bisphosphate Aldolase, Putative | Glycerone-phosphate + Glyceraldehyde3-phosphate ⇌ D-fructose-1,6-bisphosphate | cytosol | 4.1.2.13 | cdc:CD196_2932 or cdc:CD196_0388 | -
rxn34257_c: Phosphofructokinase | ATP + D-fructose-6-phosphate ⇌ ADP + H+ + D-fructose-1,6-bisphosphate | cytosol | 2.7.1.11 | cdf:CD630_31100 or pdc:CDIF630_03359 or cdf:CD630_33950 | -
rxn31218_c: Fructose-1,6-Bisphosphatase, Putative / D-Fructose-1,6-Bisphosphate 1-Phosphohydrolase, Putative / Fbpase, Putative | H2O + D-fructose-1,6-bisphosphate ⇌ Phosphate + D-fructose-6-phosphate | cytosol | 3.1.3.11 | cdc:CD196_1051 | -
rxn03644_c: D-Arabino-Hex-3-Ulose-6-Phosphate Isomerase | D-arabino-6-Phospho-hex-3-ulose ⇌ D-fructose-6-phosphate | cytosol | 5.3.1.27 | ast:Asulf_00165 or mfv:Mfer_1158 or metz:METMT2_0695 | -
rxn03126_c: Coenzyme B:coenzyme M:methanophenazine oxidoreductase | CoM-S-S-CoB + Dihydromethanophenazine ⇌ HTP + Methanophenazine + CoM | cytosol | 1.8.98.1 | mhaz:BHR79_08975 | -
rxn16845_c: dimethylamine:5-hydroxybenzimidazolylcobamide Co-methyltransferase | (CH3)2NH + CoM ⇌ Methanamine + Methyl CoM | cytosol | 2.1.1.249 | psor:RSJ16_09065 | -
rxn01160_c: Methylamine:L-glutamate N-methyltransferase | L-Glutamate + Methanamine ⇌ N-Methyl-L-glutamate + NH3 | cytosol | 2.1.1.21 | cdc:CD196_0777 | -
rxn16235_c: (2S)-Lactyl-2-Diphospho-5'-Guanosine:7,8-Didemethyl-8-Hydroxy-5-Deazariboflavin Lactylphosphotransferase | 7,8-didemethyl-8-hydroxy-5-deazariboflavin + lactyl-(2)-diphospho-(5')-guanosine → 10-[(2S,3S,4R)-5-{[(1S)-1-carboxylatoethyl phosphonato]oxy}-2,3,4-trihydroxypentyl]-8-hydroxy- 2,4-dioxo-2H,3H,4H,10H-pyrimido[4,5-b]quinolin-3-ide + H+ + GMP | cytosol | 2.7.8.28 | mfv:Mfer_0319 | -
rxn16236_c: L-glutamate:coenzyme F420-0 ligase (GDP-forming) | 10-[(2S,3S,4R)-5-{[(1S)-1-carboxylatoethyl phosphonato]oxy}-2,3,4-trihydroxypentyl]-8-hydroxy- 2,4-dioxo-2H,3H,4H,10H-pyrimido[4,5-b]quinolin-3-ide + L-Glutamate + GTP → Coenzyme F420-1 + Phosphate + GDP + H+ | cytosol | 6.3.2.31 | kbs:EPA93_18905 or mst:Msp_1402 or rxy:Rxyl_0973 | -
rxn16237_c: L-glutamate:coenzyme F420-1 ligase (GDP-forming) | Coenzyme F420-1 + L-Glutamate + GTP → Coenzyme F420 + Phosphate + GDP + H+ | cytosol | 6.3.2.34 | kbs:EPA93_18905 or mst:Msp_1402 or rxy:Rxyl_0973 | -